Valine, leucine, and isoleucine metabolism in Staphylococcus epidermidis NIHLM067
Subsystem of AGORA2 Staphylococcus epidermidis NIHLM067, a genome-scale metabolic model of Staphylococcus epidermidis NIHLM067, version 2.01. It holds 37 reactions and 35 genes.

- 2-methylbutanoyl-CoA(4-) + dihydrolipoamide <-> S-(2-Methylbutanoyl)-dihydrolipoamide + Coenzyme A in the cytosol. (S)-2-methylbutanoyl-CoA:enzyme N6-(dihydrolipoyl)lysine S-(2-methylbutanoyl)transferase (EC 2.3.1.168), encoded by HMPREF9991_RS07495.
- dihydrolipoamide + Isovaleryl-CoA <-> S-(2-Methylbutanoyl)-dihydrolipoamide + Coenzyme A in the cytosol. 3-methylbutanoyl-CoA:enzyme N6-(dihydrolipoyl)lysine (EC 2.3.1.168), encoded by HMPREF9991_RS07495.
- 2-Methyl-1-hydroxybutyl-TPP + lipoamide <-> S-(2-Methylbutanoyl)-dihydrolipoamide + Thiamine diphosphate in the cytosol. LPAMMBT2 (EC 1.2.4.4), encoded by HMPREF9991_RS07490 and HMPREF9991_RS07485.
- 3-methyl-2-oxobutanoate + proton + Thiamine diphosphate -> 2-Methyl-1-hydroxypropyl-TPP + Carbon dioxide in the cytosol. Branched-chain alpha-keto acid dehydrogenase, E1 component, beta subunit (EC 1.2.4.4), encoded by HMPREF9991_RS07490 and HMPREF9991_RS07485.
- 2-Methyl-1-hydroxypropyl-TPP + lipoamide <-> S-(2-Methylpropanoyl)-dihydrolipoamide + Thiamine diphosphate in the cytosol. LPAMMPT (EC 1.2.4.4), encoded by HMPREF9991_RS07485 and HMPREF9991_RS07490.
- dihydrolipoamide + isobutyryl-CoA(4-) <-> S-(2-Methylpropanoyl)-dihydrolipoamide + Coenzyme A in the cytosol. 2-methylpropanoyl-coa[c]:enzyme N6-(dihydrolipoyl)lysine (EC 2.3.1.168), encoded by HMPREF9991_RS07495.
- 3-methyl-2-oxopentanoate + proton + Thiamine diphosphate -> 2-Methyl-1-hydroxybutyl-TPP + Carbon dioxide in the cytosol. 3 methyl 2 oxopentanoate decarboxylase (EC 1.2.4.4), encoded by HMPREF9991_RS07485 and HMPREF9991_RS07490.
- 4-methyl-2-oxopentanoate + proton + Thiamine diphosphate -> 3-Methyl-1-hydroxybutyl-TPP + Carbon dioxide in the cytosol. 4-methyl-2-oxopentanoate decarboxylase (EC 1.2.4.4), encoded by HMPREF9991_RS07485 and HMPREF9991_RS07490.
- 3-Methyl-1-hydroxybutyl-TPP + lipoamide <-> S-(3-Methylbutanoyl)-dihydrolipoamide + Thiamine diphosphate in the cytosol. LPAMMBT (EC 1.2.4.4), encoded by HMPREF9991_RS07490 and HMPREF9991_RS07485.
- 2-Oxobutanoate + Hydroxy ethyl Thiamin diphosphate <-> (S)-2-Aceto-2-hydroxybutanoate + Thiamine diphosphate in the cytosol. (S)-2-Aceto-2-hydroxybutanoate pyruvate-lyase (carboxylating) (EC 2.2.1.6), encoded by 979203.3.1589_6.peg or 979203.3.1590_7.peg.
- (S)-2-Aceto-2-hydroxybutanoate <-> (R)-3-Hydroxy-3-methyl-2-oxopentanoate in the cytosol. (S)-2-Aceto-2-hydroxybutanoate isomerase (EC 1.1.1.86, 5.4.99.3), encoded by (ilvC or HMPREF9991_RS03515) or (ilvC or HMPREF9991_RS03515).
- (R)-2,3-Dihydroxy-3-methylpentanoate + Nicotinamide adenine dinucleotide phosphate <-> (R)-3-Hydroxy-3-methyl-2-oxopentanoate + proton + Nicotinamide adenine dinucleotide phosphate - reduced in the cytosol. (R)-2,3-Dihydroxy-3-methylpentanoate:NADP+ oxidoreductase (EC 1.1.1.86), encoded by (ilvC or HMPREF9991_RS03515) or (ilvC or HMPREF9991_RS03515).
- (S)-2-Aceto-2-hydroxybutanoate + proton + Nicotinamide adenine dinucleotide phosphate - reduced <-> (R)-2,3-Dihydroxy-3-methylpentanoate + Nicotinamide adenine dinucleotide phosphate in the cytosol. ketol-acid reductoisomerase (2-Acetolactate) (EC 1.1.1.86), encoded by 979203.3.1591.peg.
- (R)-2,3-Dihydroxy-3-methylpentanoate -> 3-methyl-2-oxopentanoate + Water in the cytosol. Dihydroxy-acid dehydratase (2,3-dihydroxy-3-methylpentanoate) (EC 4.2.1.9), encoded by 979203.3.1588.peg.
- 2-Oxoglutarate + L-isoleucine <-> 3-methyl-2-oxopentanoate + L-glutamate in the cytosol. Isoleucine Transaminase (EC 2.6.1.42), encoded by 979203.3.445_18.peg.
- 2-Oxoglutarate + L-leucine <-> 4-methyl-2-oxopentanoate + L-glutamate in the cytosol. Leucine Transaminase (EC 2.6.1.42, 2.6.1.6, 2.6.1.67), encoded by 979203.3.445_18.peg.
- 2-Oxoglutarate + L-valine <-> 3-methyl-2-oxobutanoate + L-glutamate in the cytosol. Valine Transaminase (EC 2.6.1.42, 2.6.1.6), encoded by 979203.3.445_18.peg.
- 3-Carboxy-3-hydroxy-4-methylpentanoate + Coenzyme A + proton <-> 3-methyl-2-oxobutanoate + Acetyl-CoA + Water in the cytosol. 3-methyl-2-oxobutanoate synthase (EC 2.3.3.13, 4.1.3.12), encoded by 979203.3.1592.peg or 979203.3.1593.peg.
- proton + Pyruvate + Thiamine diphosphate -> Carbon dioxide + Hydroxy ethyl Thiamin diphosphate in the cytosol. pyruvatethiamin diphosphate acetaldehydetransferase (EC 2.2.1.6), encoded by (WP_002495556.1 or HMPREF9991_RS03245) or (HMPREF9991_RS03525 and HMPREF9991_RS03520) or HMPREF9991_RS00560 or (HMPREF9991_RS01955 and HMPREF9991_RS01960) or (alsS or EQW00_RS04440) or (WP_002495556.1 or HMPREF9991_RS03245).
- (S)-2-Acetolactate + Thiamine diphosphate <-> Hydroxy ethyl Thiamin diphosphate + Pyruvate in the cytosol. 2-Acetolactate pyruvate-lyase (carboxylating) (EC 2.2.1.6), encoded by 979203.3.1589_6.peg or 979203.3.1590_7.peg.
- proton + 2 Pyruvate -> (S)-2-Acetolactate + Carbon dioxide in the cytosol. acetolactate synthase (EC 2.2.1.6), encoded by EQW00_RS04440 or alsS.
- (S)-2-Acetolactate <-> 2-Oxo-3-hydroxyisovalerate in the cytosol. (S)-2-Acetolactate isomerase (EC 5.4.99.3, 1.1.1.86), encoded by 979203.3.1591.peg.
- (R)-2,3-Dihydroxy-3-methylbutanoate + Nicotinamide adenine dinucleotide phosphate <-> 2-Oxo-3-hydroxyisovalerate + proton + Nicotinamide adenine dinucleotide phosphate - reduced in the cytosol. ketol-acid reductoisomerase (2,3-dihydroxy-3-methylbutanoate) (EC 1.1.1.86), encoded by 979203.3.1591.peg.
- (R)-2,3-Dihydroxy-3-methylbutanoate + Nicotinamide adenine dinucleotide phosphate <-> (S)-2-Acetolactate + proton + Nicotinamide adenine dinucleotide phosphate - reduced in the cytosol. ketol-acid reductoisomerase (2,3-dihydroxy-3-methylbutanoate) (EC 1.1.1.86), encoded by 979203.3.1591.peg.
- S-Acetyldihydrolipoamide + Thiamine diphosphate -> Hydroxy ethyl Thiamin diphosphate + lipoamide in the cytosol. Lipoamide synthase (EC 1.2.4.1), encoded by HMPREF9991_RS01960 and HMPREF9991_RS01955.
- 2 2-methylbutanoyl-CoA(4-) + O2 -> 2 2-methylcrotonoyl-CoA(4-) + 2 Water in the cytosol. (S)-2-methylbutanoyl-CoA:oxygen 2,3-oxidoreductase (EC 1.3.8.1), encoded by WP_010959264.1 or HMPREF9991_RS02995.
- 2 isobutyryl-CoA(4-) + O2 -> 2 2-Methylprop-2-enoyl-CoA + 2 Water in the cytosol. acyl-CoA dehydrogenase (Isobutiryl-CoA) (EC 1.3.8.1), encoded by WP_010959264.1 or HMPREF9991_RS02995.
- L-leucine <-> (3R)-beta-Leucine in the cytosol. (2S)-alpha-Leucine 2,3-aminomutase, encoded by HMPREF9991_RS01715 or WP_002495594.1.
- (R)-2,3-Dihydroxy-3-methylbutanoate -> 3-methyl-2-oxobutanoate + Water in the cytosol. dihydroxy-acid dehydratase (2,3-dihydroxy-3-methylbutanoate) (EC 4.2.1.9), encoded by 979203.3.1588.peg.
- 3-hydroxy-2-methylpropanoate + Nicotinamide adenine dinucleotide -> 2-methyl-3-oxopropanoate + proton + Nicotinamide adenine dinucleotide - reduced in the cytosol. 3 hydroxyisobutyrate dehydrogenase (EC 1.1.1.31), encoded by WP_002495610.1 or HMPREF9991_RS00710 or HMPREF9991_RS10285.
- D-erythro-3-Methylmalate + Nicotinamide adenine dinucleotide -> 2-Oxobutanoate + Carbon dioxide + Nicotinamide adenine dinucleotide - reduced in the cytosol. (2R,3S)-3-methylmalate:NAD+ oxidoreductase, encoded by 979203.3.1594.peg.
- 3-Carboxy-2-hydroxy-4-methylpentanoate + Nicotinamide adenine dinucleotide <-> 3-Carboxy-4-methyl-2-oxopentanoate + proton + Nicotinamide adenine dinucleotide - reduced in the cytosol. 3-isopropylmalate dehydrogenase (EC 1.1.1.85), encoded by 979203.3.1594.peg.
- 3-Carboxy-4-methyl-2-oxopentanoate + proton -> 4-methyl-2-oxopentanoate + Carbon dioxide in the cytosol. 2-Oxo-4-methyl-3-carboxypentanoate decarboxylation (EC 1.1.1.85), no gene assigned.
- 3-Carboxy-2-hydroxy-4-methylpentanoate <-> 2-Isopropylmaleate + Water in the cytosol. 3-isopropylmalate dehydratase (EC 4.2.1.33), encoded by 979203.3.1595_15.peg or 979203.3.1596_16.peg.
- 2-Isopropylmaleate + Water <-> 3-Carboxy-3-hydroxy-4-methylpentanoate in the cytosol. 2-isopropylmalate hydratase (EC 4.2.1.33), encoded by 979203.3.1595_15.peg or 979203.3.1596_16.peg.
- 2-methylacetoacetyl-CoA(4-) + Coenzyme A -> Acetyl-CoA + Propanoyl-CoA in the cytosol. 2-Methylacetyl-CoA thiolase (EC 2.3.1.16), encoded by HMPREF9991_RS10635 or HMPREF9991_RS05670.
- proton + L-valine <-> Carbon dioxide + Isobutylamine in the cytosol. L-Valine carboxy-lyase, encoded by HMPREF9991_RS00975 or EQW00_RS11505.